AGORA2 Bacillus cereus VD107: O-glycan degradation
Organism: Bacillus cereus VD107
5 reactions and 4 genes.

- CMP-N-acetyl-beta-neuraminate(2-) + ganglioside GM1 <=> CMP + GD1b + H+ in the cytosol. GD1b synthase, encoded by IIM_RS15370.
- N-Acetyl-D-galactosaminyl-1,4-beta-N-acetylneuraminyl-2,3-alpha-D- galactosyl-1,4-beta-D-glucosylceramide + CMP-N-acetyl-beta-neuraminate(2-) <=> CMP + GD2 + H+ in the cytosol. GD2 synthase, encoded by IIM_RS15370.
- CMP-N-acetyl-beta-neuraminate(2-) + GT1a <=> CMP + GQ1 + H+ in the cytosol. GQ1 synthase, encoded by IIM_RS15370.
- CMP-N-acetyl-beta-neuraminate(2-) + N-acetylneuraminosyl-D-galactosyl-N-acetyl-D-galactosaminyl-(N-acetylneuraminosyl)-D-galactosyl-D-glucosylceramide dianion <=> CMP + GT1b + H+ in the cytosol. GT1b synthase, encoded by IIM_RS15370.
- GT1b + H2O => N-acetylneuraminate + GD1b in the cytosol. Sialidase, Cytosol (Neu2), encoded by IIM_RS13260 or IIM_RS01145 or IIM_RS10325.